A KEGG organism pathway
Organism: Burkholderia sp. CCGE1003 (Prokaryotes > Bacteria > Betaproteobacteria > Burkholderia)
The steps and any description are KEGG's general ones. This genome's genes are matched to them by orthology.

Reactions
- Trinitrotoluene => 4-Hydroxylamino-2,6-dinitrotoluene. Trinitrotoluene + 2 NADPH + 2 H+ <=> 4-Hydroxylamino-2,6-dinitrotoluene + 2 NADP+ + H2O (R08014, EC 1.-.-.-). Catalysed by nitroreductase / dihydropteridine reductase: BC1003_0636; N-ethylmaleimide reductase: BC1003_0681, BC1003_3910.
- Trinitrotoluene => 4-Hydroxylamino-2,6-dinitrotoluene. Trinitrotoluene + 2 NADH + 2 H+ <=> 4-Hydroxylamino-2,6-dinitrotoluene + 2 NAD+ + H2O (R08017, EC 1.-.-.-). Catalysed by nitroreductase / dihydropteridine reductase: BC1003_0636; N-ethylmaleimide reductase: BC1003_0681, BC1003_3910.
- Trinitrotoluene => 2-Hydroxylamino-4,6-dinitrotoluene. Trinitrotoluene + 2 NADH + 2 H+ <=> 2-Hydroxylamino-4,6-dinitrotoluene + 2 NAD+ + H2O (R08042, EC 1.-.-.-). Catalysed by nitroreductase / dihydropteridine reductase: BC1003_0636; N-ethylmaleimide reductase: BC1003_0681, BC1003_3910.

Compounds on the reference map, across all species
4-Cresol; (S)-Methylmalonate semialdehyde; 2,4-Dinitrotoluene; 2,4-Diaminotoluene; Trinitrotoluene; 4-Hydroxylamino-2,6-dinitrotoluene; 2-Hydroxylamino-4,6-dinitrotoluene; 4-Amino-2,6-dinitrotoluene; 2-Amino-4,6-dinitrotoluene; 2,4-Diamino-6-nitrotoluene; 2,6-Diamino-4-nitrotoluene; 2-Amino-4-nitrotoluene; 2,4-Diamino-6-hydroxylaminotoluene; 2,4,6-Triaminotoluene; 2,4,6-Trihydroxytoluene; 2,4-Dihydroxylamino-6-nitrotoluene; 4-Amino-2-hydroxylamino-6-nitrotoluene; 4,4',6,6'-Tetranitro-2,2'-azoxytoluene; 2,4',6,6'-Tetranitro-2',4-azoxytoluene; 2,2',6,6'-Tetranitro-4,4'-azoxytoluene; 2-Amino-5-hydroxyl-4-hydroxylamino-6-nitrotoluene; 4-Acetamido-2-amino-6-nitrotoluene; 4-Methyl-5-nitrocatechol; 2-Hydroxy-5-methylquinone; 2,4,5-Trihydroxytoluene; cis,cis-2,4-Dihydroxy-5-methyl-6-oxo-2,4-hexadienoate; 4-Amino-2-nitrotoluene

Name of this pathway: Nitrotoluene degradation - Burkholderia sp. CCGE1003
KEGG pathway bgf00633
Class: Metabolism > Xenobiotics biodegradation and metabolism

Related pathways
- Valine, leucine and isoleucine degradation; Toluene degradation
